Valine, leucine, and isoleucine metabolism in Lactobacillus oligofermentans DSM 15707 LMG 22743
Subsystem of EMBL GEMs Lactobacillus oligofermentans DSM 15707 LMG 22743, a genome-scale metabolic model of Lactobacillus oligofermentans DSM 15707 LMG 22743. It holds 8 reactions and 2 genes.
The model file names no subsystems; reactions are grouped by the subsystem or pathway that their identifiers have in BiGG, VMH, KEGG or MetaCyc, so a group may be only a fragment of its pathway.

- 2-Oxobutanoate + H+ + Pyruvate → (S)-2-Aceto-2-hydroxybutanoate + CO2 in the cytosol. 2-aceto-2-hydroxybutanoate synthase (EC 2.2.1.6), encoded by WP_057889597.1.
- (S)-2-Aceto-2-hydroxybutanoate + H+ + NADPH ⇌ (R)-2,3-Dihydroxy-3-methylpentanoate + NADP+ in the cytosol. Ketol-acid reductoisomerase (2-Acetolactate) (EC 1.1.1.86), no gene assigned.
- (R)-2,3-Dihydroxy-3-methylpentanoate → (S)-3-Methyl-2-oxopentanoate + H2O in the cytosol. Dihydroxy-acid dehydratase (2,3-dihydroxy-3-methylpentanoate) (EC 4.2.1.9), no gene assigned.
- 2-Oxoglutarate + L-Isoleucine ⇌ (S)-3-Methyl-2-oxopentanoate + L-Glutamate in the cytosol. Isoleucine transaminase (EC 2.6.1.42), encoded by WP_057889318.1.
- 2-Oxoglutarate + L-Leucine ⇌ 4-Methyl-2-oxopentanoate + L-Glutamate in the cytosol. Leucine transaminase (EC 2.6.1.67), encoded by WP_057889318.1.
- H2O + L-Leucine + NAD+ ⇌ 4-Methyl-2-oxopentanoate + H+ + NADH + Ammonium in the cytosol. L leucine dehydrogenase (EC 1.4.1.9), no gene assigned.
- 2-Oxoglutarate + L-Valine ⇌ 3-Methyl-2-oxobutanoate + L-Glutamate in the cytosol. Valine transaminase (EC 2.6.1.6), encoded by WP_057889318.1.
- H+ + 2 Pyruvate → (S)-2-Acetolactate + CO2 in the cytosol. Acetolactate synthase (EC 2.2.1.6), encoded by WP_057889597.1.